One subsystem of AraGEM3 (AsaLap/PlantGEMs), a genome-scale metabolic model of Arabidopsis thaliana: 15 reactions and 73 genes.

1. isochorismate synthase 1 (ICS1) / isochorismate mutase, EC 5.4.4.2
   Chorismate <-> Isochorismate  (cytosol)

2. menaquinone biosynthesis protein-related, EC 2.5.1.64
   2-Oxoglutarate_c + Isochorismate -> 2-Succinyl-6-hydroxy-2,4-cyclohexadiene-1-carboxylate + Pyruvate_c + CO2_c  (cytosol)
   Genes: PHYLLO [AT1G68890]

3. UbiA prenyltransferase family protein, EC 2.5.1.-
   1,4-Dihydroxy-2-naphthoate + all-trans-Octaprenyl diphosphate <-> 2-Demethylmenaquinone + Pyrophosphate_c + CO2_c  (cytosol)
   Genes: SPS2 [AT1G17050] or ABC4 [AT1G60600] or SPS1 [AT1G78510] or COS1 [AT2G44050] or COX10 [AT2G44520]

4. UbiE/COQ5 methyltransferase family protein, EC 2.1.1.-
   2-Demethylmenaquinone + S-Adenosyl-L-methionine -> Menaquinone + S-Adenosyl-L-homocysteine  (cytosol)
   Genes: AT1G50000 or PRMT1A [AT2G19670] or DIM1A [AT2G47420] or AT3G13180 or PRMT6 [AT3G20020] or AT3G27180 or PRMT7 [AT4G16570] or PRMT11 [AT4G29510] or AT5G57300 or DIM1B [AT5G66360]

5. 2-oxoglutarate decarboxylase/ hydro-lyase/ magnesium ion binding / thiamin pyrophosphate binding, EC 2.2.1.9
   Isochorismate + 2-Oxoglutarate_c -> 2-Succinyl-5-enolpyruvyl-6-hydroxy-3-cyclohexene-1-carboxylate + CO2_c  (cytosol)
   Genes: PHYLLO [AT1G68890]

6. NADH-ubiquinone oxidoreductase chain 3, putative, EC 1.6.5.3, 1.6.99.3
   Ubiquinol <-> Ubiquinone_c + 2 H+_c  (cytosol)
   Genes: ndhJ [ARTHCP025] or ndhK [ARTHCP026] or ndhC [ARTHCP027] or ndhB [ARTHCP068] or ndhF [ARTHCP071] or ndhD [ARTHCP074] or ndhE [ARTHCP076] or ndhG [ARTHCP077] or ndhI [ARTHCP078] or ndhA [ARTHCP079] or ndhH [ARTHCP080] or ARTHMP006 or ARTHMP007 or ARTHMP024 or ARTHMP026 or ARTHMP043 or ARTHMP051 or ARTHMP058 or ARTHMP086 or AT1G16700 or AT1G49140 or mtACP2 [AT1G65290] or AT1G79010 or AT2G02050 or AT2G07751 or AT2G07785 or AT2G20360 or NDA2 [AT2G29990] or AT2G33220 or MTACP-1 [AT2G44620] or AT2G47690 or AT3G03070 or AT3G06310 or AT3G08610 or AT3G12260 or AT3G18410 or AT3G62790 or AT4G02580 or NDB2 [AT4G05020] or NDB3 [AT4G21490] or NDB1 [AT4G28220] or CIB22 [AT4G34700] or CI51 [AT5G08530] or AT5G11770 or AT5G18800 or EMB1467 [AT5G37510] or AT5G47890 or AT5G52840 or FRO1 [AT5G67590]

7. hexaprenyldihydroxybenzoate methyltransferase, EC 2.1.1.114
   2-Hexaprenyl-3-methyl-5-hydroxy-6-methoxy-1,4-benzoquinone + S-Adenosyl-L-methionine -> Ubiquinone_c + S-Adenosyl-L-homocysteine  (cytosol)

8. hexaprenyldihydroxybenzoate methyltransferase, EC 2.1.1.114
   S-Adenosyl-L-methionine + 3-Hexaprenyl-4,5-dihydroxybenzoate -> S-Adenosyl-L-homocysteine + 3-Hexaprenyl-4-hydroxy-5-methoxybenzoate  (cytosol)

9. monooxygenase family protein, EC 1.14.13.-
   2-Hexaprenyl-6-methoxyphenol + Oxygen_c -> 2-Hexaprenyl-6-methoxy-1,4-benzoquinone + H2O_c  (cytosol)
   Genes: CYP98A8 [AT1G74540] or CYP98A9 [AT1G74550] or CYP98A3 [AT2G40890] or AT3G24200 or DWF4 [AT3G50660] or BETA-OHASE 1 [AT4G25700] or BETA-OHASE 2 [AT5G52570]

10. UbiE/COQ5 methyltransferase family, EC 2.1.1.-
   2-Hexaprenyl-6-methoxy-1,4-benzoquinone + S-Adenosyl-L-methionine -> 2-Hexaprenyl-3-methyl-6-methoxy-1,4-benzoquinone + S-Adenosyl-L-homocysteine  (cytosol)
   Genes: AT1G50000 or PRMT1A [AT2G19670] or DIM1A [AT2G47420] or AT3G13180 or PRMT6 [AT3G20020] or AT3G27180 or PRMT7 [AT4G16570] or PRMT11 [AT4G29510] or AT5G57300 or DIM1B [AT5G66360]

11. naphthoate synthase, putative / dihydroxynaphthoic acid synthetase, putative / DHNA synthetase, putative, EC 4.1.3.36
   2-Succinylbenzoyl-CoA <-> 1,4-Dihydroxy-2-naphthoyl-CoA + H2O_c  (cytosol)
   Genes: ECHID [AT1G60550]

12. UbiE/COQ5 methyltransferase family protein, EC 2.1.1.-
   2-Octaprenyl-6-methoxy-1,4-benzoquinone + S-Adenosyl-L-methionine -> 2-Octaprenyl-3-methyl-6-methoxy-1,4-benzoquinone + S-Adenosyl-L-homocysteine  (cytosol)
   Genes: AT1G50000 or PRMT1A [AT2G19670] or DIM1A [AT2G47420] or AT3G13180 or PRMT6 [AT3G20020] or AT3G27180 or PRMT7 [AT4G16570] or PRMT11 [AT4G29510] or AT5G57300 or DIM1B [AT5G66360]

13. UbiA prenyltransferase family protein, EC 2.5.1.-
   all-trans-Hexaprenyl diphosphate + 4-Hydroxybenzoate -> 3-Hexaprenyl-4-hydroxybenzoate + Pyrophosphate_c  (cytosol)
   Genes: SPS2 [AT1G17050] or ABC4 [AT1G60600] or SPS1 [AT1G78510] or COS1 [AT2G44050] or COX10 [AT2G44520]

14. UbiA prenyltransferase family protein, EC 2.5.1.-
   1,4-Dihydroxy-2-naphthoate + Phytyl diphosphate -> 2-Phytyl-1,4-naphthoquinone + CO2_c + Pyrophosphate_c  (cytosol)
   Genes: SPS2 [AT1G17050] or ABC4 [AT1G60600] or SPS1 [AT1G78510] or COS1 [AT2G44050] or COX10 [AT2G44520]

15. UbiE/COQ5 methyltransferase family protein, EC 2.1.1.-
   2-Phytyl-1,4-naphthoquinone + S-Adenosyl-L-methionine -> Phylloquinone + S-Adenosyl-L-homocysteine  (cytosol)
   Genes: AT1G50000 or PRMT1A [AT2G19670] or DIM1A [AT2G47420] or AT3G13180 or PRMT6 [AT3G20020] or AT3G27180 or PRMT7 [AT4G16570] or PRMT11 [AT4G29510] or AT5G57300 or DIM1B [AT5G66360]

Genes: ndhJ, ndhK, ndhC, ndhB, ndhF, ndhD, ndhE, ndhG, ndhI, ndhA, ndhH, ARTHMP006, ARTHMP007, ARTHMP024, ARTHMP026, ARTHMP043, ARTHMP051, ARTHMP058, ARTHMP086, AT1G16700, AT1G49140, mtACP2, AT1G79010, AT2G02050, AT2G07751, AT2G07785, AT2G20360, NDA2, AT2G33220, MTACP-1, AT2G47690, AT3G03070, AT3G06310, AT3G08610, AT3G12260, AT3G18410, AT3G62790, AT4G02580, NDB2, NDB3, NDB1, CIB22, CI51, AT5G11770, AT5G18800, EMB1467, AT5G47890, AT5G52840, FRO1, CYP98A8, CYP98A9, CYP98A3, AT3G24200, DWF4, BETA-OHASE 1, BETA-OHASE 2, AT1G50000, PRMT1A, DIM1A, AT3G13180, PRMT6, AT3G27180, PRMT7, PRMT11, AT5G57300, DIM1B, SPS2, ABC4, SPS1, COS1, COX10, PHYLLO, ECHID

Subsystem: Ubiquinone biosynthesis